AGORA2 Leuconostoc citreum LBAE C11: Aminosugar metabolism
Organism: Leuconostoc citreum LBAE C11
10 reactions and 8 genes.
Reactions are grouped by the subsystem they have in other AGORA2 strains.

reaction | equation | compartment | EC | gene rule | PMID
N-Acetylglucosamine-6-Phosphate Deacetylase | N-acetyl-D-glucosamine 6-phosphate(2-) + H2O -> Acetate + D-Glucosamine 6-phosphate | cytoplasm | 3.5.1.25 | LEUCOC11_RS05975 | -
Glucosamine-6-Phosphate Deaminase | D-Glucosamine 6-phosphate + H2O -> D-Fructose 6-phosphate + Ammonium | cytoplasm | 3.5.99.6 | LEUCOC11_RS01590 | -
Glutamine-Fructose-6-Phosphate Transaminase | D-Fructose 6-phosphate + L-glutamine -> D-Glucosamine 6-phosphate + L-glutamate | cytoplasm | 2.6.1.16 | LEUCOC11_RS00565 | -
UDP-N-Acetylglucosamine Diphosphorylase | N-Acetyl-D-glucosamine 1-phosphate + H+ + UTP -> Diphosphate + UDP-N-acetyl-alpha-D-glucosamine(2-) | cytoplasm | 2.7.7.23 | LEUCOC11_RS03690 and LEUCOC11_RS03690 | -
UDP-N-acetylglucosamine 2-epimerase | UDP-N-acetyl-alpha-D-glucosamine(2-) <-> UDP-N-acetyl-D-mannosamine | cytoplasm | 5.1.3.14 | LEUCOC11_RS01245 | -
beta-1,4-N-acetylmannosaminyltransferase | UDP-N-acetyl-D-mannosamine + Undecaprenyl diphospho N-acetyl-glucosamine <-> N-Acetyl-beta-D-mannosaminyl-1,4-N-acetyl-D- glucosaminyldiphosphoundecaprenol + H+ + UDP | cytoplasm | 2.4.1.187 | - | -
UDP-N-acetyl-D-glucosamine 2-epimerase (Hydrolysis) | H2O + UDP-N-acetyl-alpha-D-glucosamine(2-) <-> N-acetyl-D-mannosamine + H+ + UDP | cytoplasm | 3.2.1.183, 5.1.3.14, 5.1.3.7 | LEUCOC11_RS01245 | -
UDP-N-Acetylglucosamine 4-Epimerase | UDP-N-acetyl-alpha-D-glucosamine(2-) <-> UDP-N-acetyl-D-galactosamine(2-) | cytoplasm | 5.1.3.7 | LEUCOC11_RS01870 | -
UDP-N-acetylglucosamine 1-carboxyvinyltransferase (EC 2.5.1.7) | Phosphoenolpyruvate + UDP-N-acetyl-alpha-D-glucosamine(2-) <-> phosphate + UDP-N-acetyl-3-O-(1-carboxyvinyl)-D-glucosamine | cytoplasm | 2.5.1.7 | LEUCOC11_RS05360 | -
UDPgalactopyranose mutase | UDP-D-galactose(2-) -> UDP-D-galacto-1,4-furanose | cytoplasm | 5.4.99.9 | LEUCOC11_RS05790 | -

Genes: LEUCOC11_RS05975, LEUCOC11_RS01590, LEUCOC11_RS00565, LEUCOC11_RS01245, LEUCOC11_RS01870, LEUCOC11_RS05360, LEUCOC11_RS03690, LEUCOC11_RS05790